A KEGG organism pathway
Organism: Helicobacter pylori SJM180 (Prokaryotes > Bacteria > Campylobacterota > Helicobacter)
The steps and any description are KEGG's general ones. This genome's genes are matched to them by orthology.

Reaction sequence 1
1. L-Aspartate => 4-Phospho-L-aspartate. ATP + L-Aspartate <=> ADP + 4-Phospho-L-aspartate (R00480, EC 2.7.2.4). Catalysed by aspartate kinase: HPSJM_06135.
2. 4-Phospho-L-aspartate => L-Aspartate 4-semialdehyde. L-Aspartate 4-semialdehyde + Orthophosphate + NADP+ <=> 4-Phospho-L-aspartate + NADPH + H+ (R02291, EC 1.2.1.11). Catalysed by aspartate-semialdehyde dehydrogenase: HPSJM_05945.
3. L-Aspartate 4-semialdehyde <=> L-Homoserine. L-Homoserine + NAD+ <=> L-Aspartate 4-semialdehyde + NADH + H+ (R01773, EC 1.1.1.3). Catalysed by homoserine dehydrogenase: HPSJM_04165. Alternatively: L-Homoserine + NADP+ <=> L-Aspartate 4-semialdehyde + NADPH + H+ (R01775, EC 1.1.1.3). Catalysed by homoserine dehydrogenase: HPSJM_04165.
4. L-Homoserine => O-Phospho-L-homoserine. ATP + L-Homoserine <=> ADP + O-Phospho-L-homoserine (R01771, EC 2.7.1.39). Catalysed by homoserine kinase: HPSJM_02095.
5. O-Phospho-L-homoserine => L-Threonine. O-Phospho-L-homoserine + H2O <=> L-Threonine + Orthophosphate (R01466, EC 4.2.3.1). Catalysed by threonine synthase: HPSJM_00555.

Reaction sequence 2 (genes listed for only part of it)
1. 3-Phospho-D-glycerate <=> 3-Phosphonooxypyruvate. 3-Phospho-D-glycerate + NAD+ <=> 3-Phosphonooxypyruvate + NADH + H+ (R01513, EC 1.1.1.95). Catalysed by D-3-phosphoglycerate dehydrogenase / 2-oxoglutarate reductase: HPSJM_05200.
2. 3-Phosphonooxypyruvate <=> O-Phospho-L-serine. Reaction R04173. No gene is listed for this step.
3. O-Phospho-L-serine => L-Serine. O-Phospho-L-serine + H2O <=> L-Serine + Orthophosphate (R00582, EC 3.1.3.3). Catalysed by phosphoserine phosphatase: HPSJM_03320.

Further reactions
- Glycine <=> L-Serine. 5,10-Methylenetetrahydrofolate + Glycine + H2O <=> Tetrahydrofolate + L-Serine (R00945, EC 2.1.2.1). Catalysed by glycine hydroxymethyltransferase: HPSJM_01005.
- L-Serine => Pyruvate. L-Serine <=> Pyruvate + Ammonia (R00220, EC 4.3.1.17). Catalysed by L-serine dehydratase: HPSJM_00715.
- L-Allothreonine => L-2-Amino-3-oxobutanoic acid. L-Allothreonine + NADP+ <=> L-2-Amino-3-oxobutanoic acid + NADPH + H+ (R10851, EC 1.1.1.381). Catalysed by 3-hydroxy acid dehydrogenase / malonic semialdehyde reductase: HPSJM_05415.
- L-Serine => Phosphatidylserine. CDP-diacylglycerol + L-Serine <=> CMP + Phosphatidylserine (R01800, EC 2.7.8.8). Catalysed by CDP-diacylglycerol---serine O-phosphatidyltransferase: HPSJM_01990.
- L-Serine => L-Tryptophan. L-Serine + Indoleglycerol phosphate <=> L-Tryptophan + D-Glyceraldehyde 3-phosphate + H2O (R02722, EC 4.2.1.20). Catalysed by tryptophan synthase alpha chain: trpA (HPSJM_06405); tryptophan synthase beta chain: HPSJM_06410.
- 2-Phospho-D-glycerate <=> 3-Phospho-D-glycerate (R01518, EC 5.4.2.12). Catalysed by 2,3-bisphosphoglycerate-independent phosphoglycerate mutase: HPSJM_04975.

The pathway described above: Glycine, serine and threonine metabolism - Helicobacter pylori SJM180
KEGG pathway hpm00260
Class: Metabolism > Amino acid metabolism

Modules complete in this genome
- Threonine biosynthesis, aspartate => homoserine => threonine (M00018)
